One subsystem of AGORA2 Staphylococcus aureus subsp aureus CIG149, a genome-scale metabolic model of Staphylococcus aureus subsp aureus CIG149, version 2.01: 34 reactions and 26 genes.

- 2-methylbutanoyl-CoA(4-) + dihydrolipoamide ⇌ S-(2-Methylbutanoyl)-dihydrolipoamide + CoA in the cytosol. (S)-2-methylbutanoyl-CoA:enzyme N6-(dihydrolipoyl)lysine S-(2-methylbutanoyl)transferase (EC 2.3.1.168), encoded by DH47_RS15135.
- dihydrolipoamide + Isovaleryl-CoA ⇌ S-(2-Methylbutanoyl)-dihydrolipoamide + CoA in the cytosol. 3-methylbutanoyl-CoA:enzyme N6-(dihydrolipoyl)lysine (EC 2.3.1.168), encoded by DH47_RS15135.
- 2-Methyl-1-hydroxybutyl-TPP + lipoamide ⇌ S-(2-Methylbutanoyl)-dihydrolipoamide + Thiamine diphosphate in the cytosol. LPAMMBT2 (EC 1.2.4.4), encoded by DH47_RS15145 and DH47_RS15140.
- 3-methyl-2-oxobutanoate + H+ + Thiamine diphosphate → 2-Methyl-1-hydroxypropyl-TPP + CO2 in the cytosol. Branched-chain alpha-keto acid dehydrogenase, E1 component, beta subunit (EC 1.2.4.4), encoded by DH47_RS15145 and DH47_RS15140.
- 2-Methyl-1-hydroxypropyl-TPP + lipoamide ⇌ S-(2-Methylpropanoyl)-dihydrolipoamide + Thiamine diphosphate in the cytosol. LPAMMPT (EC 1.2.4.4), encoded by DH47_RS15145 and DH47_RS15140.
- dihydrolipoamide + isobutyryl-CoA(4-) ⇌ S-(2-Methylpropanoyl)-dihydrolipoamide + CoA in the cytosol. 2-methylpropanoyl-coa[c]:enzyme N6-(dihydrolipoyl)lysine (EC 2.3.1.168), encoded by DH47_RS15135.
- 3-methyl-2-oxopentanoate + H+ + Thiamine diphosphate → 2-Methyl-1-hydroxybutyl-TPP + CO2 in the cytosol. 3 methyl 2 oxopentanoate decarboxylase (EC 1.2.4.4), encoded by DH47_RS15145 and DH47_RS15140.
- 4-methyl-2-oxopentanoate + H+ + Thiamine diphosphate → 3-Methyl-1-hydroxybutyl-TPP + CO2 in the cytosol. 4-methyl-2-oxopentanoate decarboxylase (EC 1.2.4.4), encoded by DH47_RS15140 and DH47_RS15145.
- 3-Methyl-1-hydroxybutyl-TPP + lipoamide ⇌ S-(3-Methylbutanoyl)-dihydrolipoamide + Thiamine diphosphate in the cytosol. LPAMMBT (EC 1.2.4.4), encoded by DH47_RS15145 and DH47_RS15140.
- 2-Oxobutanoate + Hydroxy ethyl Thiamin diphosphate ⇌ (S)-2-Aceto-2-hydroxybutanoate + Thiamine diphosphate in the cytosol. (S)-2-Aceto-2-hydroxybutanoate pyruvate-lyase (carboxylating) (EC 2.2.1.6), encoded by 931453.3.799_7.peg or 931453.3.800_6.peg.
- (S)-2-Aceto-2-hydroxybutanoate ⇌ (R)-3-Hydroxy-3-methyl-2-oxopentanoate in the cytosol. (S)-2-Aceto-2-hydroxybutanoate isomerase (EC 1.1.1.86, 5.4.99.3), encoded by DH47_RS08355.
- (R)-2,3-Dihydroxy-3-methylpentanoate + NADP+ ⇌ (R)-3-Hydroxy-3-methyl-2-oxopentanoate + H+ + NADPH in the cytosol. (R)-2,3-Dihydroxy-3-methylpentanoate:NADP+ oxidoreductase (EC 1.1.1.86), encoded by DH47_RS08355.
- (S)-2-Aceto-2-hydroxybutanoate + H+ + NADPH ⇌ (R)-2,3-Dihydroxy-3-methylpentanoate + NADP+ in the cytosol. ketol-acid reductoisomerase (2-Acetolactate) (EC 1.1.1.86), encoded by 931453.3.798.peg.
- (R)-2,3-Dihydroxy-3-methylpentanoate → 3-methyl-2-oxopentanoate + H2O in the cytosol. Dihydroxy-acid dehydratase (2,3-dihydroxy-3-methylpentanoate) (EC 4.2.1.9), encoded by 931453.3.801.peg.
- 2-Oxoglutarate + L-isoleucine ⇌ 3-methyl-2-oxopentanoate + L-glutamate in the cytosol. Isoleucine Transaminase (EC 2.6.1.42), encoded by 931453.3.1154_18.peg.
- 2-Oxoglutarate + L-leucine ⇌ 4-methyl-2-oxopentanoate + L-glutamate in the cytosol. Leucine Transaminase (EC 2.6.1.42, 2.6.1.6, 2.6.1.67), encoded by 931453.3.1154_18.peg.
- 2-Oxoglutarate + L-valine ⇌ 3-methyl-2-oxobutanoate + L-glutamate in the cytosol. Valine Transaminase (EC 2.6.1.42, 2.6.1.6), encoded by 931453.3.1154_18.peg.
- 3-Carboxy-3-hydroxy-4-methylpentanoate + CoA + H+ ⇌ 3-methyl-2-oxobutanoate + Acetyl-CoA + H2O in the cytosol. 3-methyl-2-oxobutanoate synthase (EC 2.3.3.13, 4.1.3.12), encoded by 931453.3.797.peg.
- H+ + Pyruvate + Thiamine diphosphate → CO2 + Hydroxy ethyl Thiamin diphosphate in the cytosol. pyruvatethiamin diphosphate acetaldehydetransferase (EC 2.2.1.6), encoded by DH47_RS08025 or (DH47_RS08365 and DH47_RS08360) or DH47_RS04775 or (DH47_RS12500 and DH47_RS12495).
- (S)-2-Acetolactate + Thiamine diphosphate ⇌ Hydroxy ethyl Thiamin diphosphate + Pyruvate in the cytosol. 2-Acetolactate pyruvate-lyase (carboxylating) (EC 2.2.1.6), encoded by 931453.3.799_7.peg or 931453.3.800_6.peg.
- S-Acetyldihydrolipoamide + Thiamine diphosphate → Hydroxy ethyl Thiamin diphosphate + lipoamide in the cytosol. Lipoamide synthase (EC 1.2.4.1), encoded by DH47_RS12500 and DH47_RS12495.
- 2 2-methylbutanoyl-CoA(4-) + O2 → 2 2-methylcrotonoyl-CoA(4-) + 2 H2O in the cytosol. (S)-2-methylbutanoyl-CoA:oxygen 2,3-oxidoreductase (EC 1.3.8.1), encoded by DH47_RS07965 or DH47_RS05125.
- 2 isobutyryl-CoA(4-) + O2 → 2 2-Methylprop-2-enoyl-CoA + 2 H2O in the cytosol. acyl-CoA dehydrogenase (Isobutiryl-CoA) (EC 1.3.8.1), encoded by DH47_RS05125 or DH47_RS07965.
- (R)-2,3-Dihydroxy-3-methylbutanoate → 3-methyl-2-oxobutanoate + H2O in the cytosol. dihydroxy-acid dehydratase (2,3-dihydroxy-3-methylbutanoate) (EC 4.2.1.9), encoded by 931453.3.801.peg.
- 3-hydroxy-2-methylpropanoate + NAD+ → 2-methyl-3-oxopropanoate + H+ + NADH in the cytosol. 3 hydroxyisobutyrate dehydrogenase (EC 1.1.1.31), encoded by DH47_RS05425 or DH47_RS08195.
- D-erythro-3-Methylmalate + NAD+ → 2-Oxobutanoate + CO2 + NADH in the cytosol. (2R,3S)-3-methylmalate:NAD+ oxidoreductase, encoded by 931453.3.796.peg.
- 3-Carboxy-2-hydroxy-4-methylpentanoate + NAD+ ⇌ 3-Carboxy-4-methyl-2-oxopentanoate + H+ + NADH in the cytosol. 3-isopropylmalate dehydrogenase (EC 1.1.1.85), encoded by 931453.3.796.peg.
- 3-Carboxy-4-methyl-2-oxopentanoate + H+ → 4-methyl-2-oxopentanoate + CO2 in the cytosol. 2-Oxo-4-methyl-3-carboxypentanoate decarboxylation (EC 1.1.1.85), no gene assigned.
- 3-Carboxy-2-hydroxy-4-methylpentanoate ⇌ 2-Isopropylmaleate + H2O in the cytosol. 3-isopropylmalate dehydratase (EC 4.2.1.33), encoded by 931453.3.794_16.peg or 931453.3.795_15.peg.
- 2-Isopropylmaleate + H2O ⇌ 3-Carboxy-3-hydroxy-4-methylpentanoate in the cytosol. 2-isopropylmalate hydratase (EC 4.2.1.33), encoded by 931453.3.794_16.peg or 931453.3.795_15.peg.
- (R)-2,3-Dihydroxy-3-methylbutanoate + NADP+ ⇌ (S)-2-Acetolactate + H+ + NADPH in the cytosol. ketol-acid reductoisomerase (2,3-dihydroxy-3-methylbutanoate) (EC 1.1.1.86), encoded by 931453.3.798.peg.
- (S)-2-Acetolactate ⇌ 2-Oxo-3-hydroxyisovalerate in the cytosol. (S)-2-Acetolactate isomerase (EC 5.4.99.3, 1.1.1.86), encoded by 931453.3.798.peg.
- (R)-2,3-Dihydroxy-3-methylbutanoate + NADP+ ⇌ 2-Oxo-3-hydroxyisovalerate + H+ + NADPH in the cytosol. ketol-acid reductoisomerase (2,3-dihydroxy-3-methylbutanoate) (EC 1.1.1.86), encoded by 931453.3.798.peg.
- 2-methylacetoacetyl-CoA(4-) + CoA → Acetyl-CoA + Propanoyl-CoA in the cytosol. 2-Methylacetyl-CoA thiolase (EC 2.3.1.16), encoded by DH47_RS08190 or DH47_RS08990 or DH47_RS10240.

Genes: DH47_RS08355, DH47_RS15135, DH47_RS15145, DH47_RS15140, 931453.3.797.peg, 931453.3.799_7.peg, 931453.3.800_6.peg, DH47_RS08025, DH47_RS08365, DH47_RS08360, DH47_RS04775, DH47_RS12500, DH47_RS12495, DH47_RS07965, DH47_RS05125, 931453.3.798.peg, 931453.3.801.peg, DH47_RS05425, DH47_RS08195, 931453.3.1154_18.peg, 931453.3.796.peg, 931453.3.794_16.peg, 931453.3.795_15.peg, DH47_RS08190, DH47_RS08990, DH47_RS10240

Subsystem: Valine, leucine, and isoleucine metabolism